One subsystem of Path2Models BMID000000142817, a genome-scale metabolic model of Helicobacter pylori Rif2: 1 reaction and 1 gene.
The model assigns no subsystems; reactions are grouped by the KEGG pathway of their KEGG reaction, so a group may be only a fragment of its pathway. Arrows are two-way because the pipeline did not curate directions.

1. Acylamide aminohydrolase, EC 3.5.1.13, 3.5.1.4, 3.5.5.1
   H2O + benzamide <-> NH4(+) + benzoate  (intracellular)
   Genes: C730_01485
   KEGG R05590

Subsystem: Aminobenzoate degradation